C_symbiosum (DriesClose/Validation-PaRMMoSaHN): Bifidobacterium shunt
Organism: an organism or community that the file does not name
37 reactions and 16 genes.

- D-Glucose + ATP → H+ + ADP + D-glucose-6-phosphate in the cytosol. ATP:D-glucose 6-phosphotransferase (EC 2.7.1.1, 2.7.1.2), encoded by NOEMGP_13210. KEGG R00299; MetaNetX MNXR100612.
- D-glucose-6-phosphate ⇌ D-fructose-6-phosphate in the cytosol. D-glucose-6-phosphate aldose-ketose-isomerase (EC 5.3.1.9), encoded by NOEMGP_13320. KEGG R00771; MetaNetX MNXR106678.
- D-fructose-6-phosphate + Glyceraldehyde3-phosphate ⇌ D-Xylulose5-phosphate + D-Erythrose4-phosphate in the cytosol. D-Fructose 6-phosphate:D-glyceraldehyde-3-phosphate glycolaldehyde transferase (EC 2.2.1.1), encoded by NOEMGP_13215. KEGG R01067; MetaNetX MNXR106812.
- D-Ribulose5-phosphate ⇌ D-Xylulose5-phosphate in the cytosol. D-Ribulose-5-phosphate 3-epimerase (EC 5.1.3.1), encoded by NOEMGP_01975. KEGG R01529; MetaNetX MNXR104083.
- Glyceraldehyde3-phosphate + Sedoheptulose7-phosphate ⇌ ribose-5-phosphate + D-Xylulose5-phosphate in the cytosol. Sedoheptulose-7-phosphate:D-glyceraldehyde-3-phosphate glycolaldehyde transferase (EC 2.2.1.1), encoded by NOEMGP_13215. MetaNetX MNXR107105.
- ribose-5-phosphate ⇌ D-Ribulose5-phosphate in the cytosol. D-ribose-5-phosphate aldose-ketose-isomerase (EC 5.3.1.6), encoded by NOEMGP_11265. MetaNetX MNXR106809.
- alpha-D-Ribose 5-phosphate ⇌ D-Ribulose5-phosphate in the cytosol. D-ribose-5-phosphate aldose-ketose-isomerase (EC 5.3.1.6), encoded by NOEMGP_11265.
- ribose-5-phosphate + Aminofructose 6-phosphate ⇌ Sedoheptulose7-phosphate + Iminoerythrose 4-phosphate in the cytosol. sedoheptulose-7-phosphate:D-glyceraldehyde-3-phosphate glycolaldehydetransferase (EC 2.2.1.1), encoded by NOEMGP_13215. MetaNetX MNXR110376.
- Glyceraldehyde3-phosphate + Sedoheptulose7-phosphate ⇌ D-fructose-6-phosphate + D-Erythrose4-phosphate in the cytosol. sedoheptulose-7-phosphate:D-glyceraldehyde-3-phosphate glyceronetransferase (EC 2.2.1.2), encoded by NOEMGP_05525 or NOEMGP_07840 or NOEMGP_13010. KEGG R08575; MetaNetX MNXR112107.
- beta-D-Glucose 6-phosphate ⇌ D-fructose-6-phosphate in the cytosol. beta-D-Glucose 6-phosphate ketol-isomerase (EC 5.3.1.9), encoded by NOEMGP_13320.
- Glyceraldehyde3-phosphate + 6-O-phosphonato-beta-D-fructofuranose ⇌ D-Xylulose5-phosphate + D-Erythrose4-phosphate in the cytosol. beta-D-Fructose 6-phosphate:D-glyceraldehyde-3-phosphate glycolaldehyde transferase (EC 2.2.1.1), encoded by NOEMGP_13215.
- TPP + D-Xylulose5-phosphate ⇌ Glyceraldehyde3-phosphate + 2-(1,2-Dihydroxyethyl)-TPP in the cytosol. D-xylulose-5-phosphate:thiamin diphosphate glycolaldehydetransferase (EC 2.2.1.1), encoded by NOEMGP_13215. KEGG R06861; MetaNetX MNXR110598.
- Phosphate + NAD + Glyceraldehyde3-phosphate ⇌ H+ + NADH + 1,3-Bisphospho-D-glycerate in the cytosol. D-Glyceraldehyde-3-phosphate:NAD+ oxidoreductase(phosphorylating) (EC 1.2.1.12), encoded by NOEMGP_21550. KEGG R01061; MetaNetX MNXR100040.
- 3-Phosphoglycerate + ATP ⇌ ADP + 1,3-Bisphospho-D-glycerate in the cytosol. ATP:3-phospho-D-glycerate 1-phosphotransferase (EC 2.7.2.3), encoded by NOEMGP_21555. KEGG R01512; MetaNetX MNXR102538.
- Glyceraldehyde3-phosphate + Sedoheptulose7-phosphate ⇌ D-Xylulose5-phosphate + alpha-D-Ribose 5-phosphate in the cytosol. Sedoheptulose-7-phosphate:D-glyceraldehyde-3-phosphate glycolaldehyde transferase (EC 2.2.1.1), encoded by NOEMGP_13215.
- Aminofructose 6-phosphate + alpha-D-Ribose 5-phosphate ⇌ Sedoheptulose7-phosphate + Iminoerythrose 4-phosphate in the cytosol. sedoheptulose-7-phosphate:D-glyceraldehyde-3-phosphate glycolaldehydetransferase (EC 2.2.1.1), encoded by NOEMGP_13215.
- TPP + Sedoheptulose7-phosphate ⇌ ribose-5-phosphate + 2-(1,2-Dihydroxyethyl)-TPP in the cytosol. D-Sedoheptulose-7-phosphate:thiamin diphosphate glycolaldehydetransferase (EC 2.2.1.1), encoded by NOEMGP_13215. MetaNetX MNXR110600.
- TPP + Sedoheptulose7-phosphate ⇌ 2-(1,2-Dihydroxyethyl)-TPP + alpha-D-Ribose 5-phosphate in the cytosol. D-Sedoheptulose-7-phosphate:thiamin diphosphate glycolaldehydetransferase (EC 2.2.1.1), encoded by NOEMGP_13215.
- D-glucose-6-phosphate ⇌ beta-D-Glucose 6-phosphate in the cytosol. alpha-D-Glucose 6-phosphate ketol-isomerase (EC 5.3.1.9), encoded by NOEMGP_13320.
- ATP + Acetate ⇌ ADP + Acetylphosphate in the cytosol. ATP:acetate phosphotransferase (EC 2.7.2.1), encoded by NOEMGP_01590. KEGG R00315; MetaNetX MNXR95269.
- 2-Phospho-D-glycerate ⇌ H2O + Phosphoenolpyruvate in the cytosol. 2-phospho-D-glycerate hydro-lyase (phosphoenolpyruvate-forming) (EC 4.2.1.11), encoded by NOEMGP_00515. KEGG R00658; MetaNetX MNXR97932.
- H+ + ADP + Phosphoenolpyruvate → Pyruvate + ATP in the cytosol. ATP:pyruvate 2-O-phosphotransferase (EC 2.7.1.40), encoded by NOEMGP_21165. KEGG R00200; MetaNetX MNXR103371.
- NAD + L-Lactate ⇌ H+ + Pyruvate + NADH in the cytosol. (S)-Lactate:NAD+ oxidoreductase (EC 1.1.1.27), encoded by NOEMGP_17940 or NOEMGP_18285. KEGG R00703; MetaNetX MNXR101040.
- H+ + Phosphoenolpyruvate + GDP → Pyruvate + GTP in the cytosol. GTP:pyruvate 2-O-phosphotransferase (EC 2.7.1.40), encoded by NOEMGP_21165. KEGG R00430; MetaNetX MNXR100460.
- H+ + Phosphoenolpyruvate + CDP → Pyruvate + CTP in the cytosol. CTP:pyruvate 2-O-phosphotransferase (EC 2.7.1.40), encoded by NOEMGP_21165. KEGG R00572; MetaNetX MNXR103373.
- H+ + UDP + Phosphoenolpyruvate → Pyruvate + UTP in the cytosol. UTP:pyruvate 2-O-phosphotransferase (EC 2.7.1.40), encoded by NOEMGP_21165. KEGG R00659; MetaNetX MNXR103372.
- H+ + Phosphoenolpyruvate + IDP → Pyruvate + ITP in the cytosol. ITP:pyruvate 2-O-phosphotransferase (EC 2.7.1.40), encoded by NOEMGP_21165. KEGG R00724; MetaNetX MNXR103374.
- H+ + Phosphoenolpyruvate + dADP → Pyruvate + dATP in the cytosol. dATP:pyruvate 2-O-phosphotransferase (EC 2.7.1.40), encoded by NOEMGP_21165. KEGG R01138; MetaNetX MNXR97145.
- H+ + Phosphoenolpyruvate + dGDP → Pyruvate + dGTP in the cytosol. dGTP:pyruvate 2-O-phosphotransferase (EC 2.7.1.40), encoded by NOEMGP_21165. KEGG R01858; MetaNetX MNXR95613.
- H+ + Phosphoenolpyruvate + NDP → Pyruvate + NTP in the cytosol. NTP:pyruvate O2-phosphotransferase (EC 2.7.1.40), encoded by NOEMGP_21165. KEGG R02320; MetaNetX MNXR107441.
- 2-Phospho-D-glycerate ⇌ 3-Phosphoglycerate in the cytosol. 2-Phospho-D-glycerate 2,3-phosphomutase (EC 5.4.2.12), encoded by NOEMGP_21575. KEGG R01518; MetaNetX MNXR102547.
- ATP + beta-D-Glucose → H+ + ADP + beta-D-Glucose 6-phosphate in the cytosol. ATP:beta-D-glucose 6-phosphotransferase (EC 2.7.1.1, 2.7.1.2), encoded by NOEMGP_13210. KEGG R01600; MetaNetX MNXR107081.
- NAD + 3-Mercaptolactate ⇌ H+ + NADH + Mercaptopyruvate in the cytosol. 3-Mercaptolactate:NAD+ oxidoreductase (EC 1.1.1.27), encoded by NOEMGP_17940 or NOEMGP_18285. KEGG R03104; MetaNetX MNXR107949.
- 3-Phospho-D-erythronate ⇌ H2O + Phosphoenol-4-deoxy-3-tetrulosonate in the cytosol. 3-Phospho-D-erythronate hydro-lyase (EC 4.2.1.11), encoded by NOEMGP_00515. KEGG R04206; MetaNetX MNXR108733.
- ATP + ALPHA-D-GLUCOSE → H+ + ADP + 6-O-phosphonato-alpha-D-glucopyranose in the cytosol. ATP:alpha-D-glucose 6-phosphotransferase (EC 2.7.1.1, 2.7.1.2), encoded by NOEMGP_13210.
- 6-O-phosphonato-alpha-D-glucopyranose ⇌ 6-O-phosphonato-beta-D-fructofuranose in the cytosol. alpha-D-Glucose 6-phosphate ketol-isomerase (EC 5.3.1.9), encoded by NOEMGP_13320.
- L-ribulose-5-phosphate ⇌ L-Xylulose 5-phosphate in the cytosol. Ribulose Phosphate 3 Epimerase (EC 5.1.3.1), encoded by NOEMGP_01975.

Genes: NOEMGP_21165, NOEMGP_13210, NOEMGP_01590, NOEMGP_00515, NOEMGP_17940, NOEMGP_18285, NOEMGP_13320, NOEMGP_11265, NOEMGP_21550, NOEMGP_13215, NOEMGP_21555, NOEMGP_21575, NOEMGP_01975, NOEMGP_05525, NOEMGP_07840, NOEMGP_13010